EMBL GEMs Corynebacterium kroppenstedtii DSM 44385: Murein Biosynthesis
Organism: Corynebacterium kroppenstedtii DSM 44385
3 reactions and 2 genes.
The model file names no subsystems; reactions are grouped by the subsystem or pathway that their identifiers have in BiGG, VMH, KEGG or MetaCyc, so a group may be only a fragment of its pathway.

1. Murein D,D-carboxypeptidase (murein5p3p) (periplasm), EC 3.4.16.4
   H2O + Two linked disacharide pentapeptide and tripeptide murein units (uncrosslinked, middle of chain) → D-Alanine + Two linked disacharide tetrapeptide and tripeptide murein units (uncrosslinked, middle of chain)  (periplasm)

2. Murein polymerizing transglycosylase
   2 Undecaprenyl-diphospho-N-acetylmuramoyl-(N-acetylglucosamine)-L-ala-D-glu-meso-2,6-diaminopimeloyl-D-ala-D-ala [cytosol] → 2 H+ [cytosol] + 2 Undecaprenyl diphosphate [cytosol] + Two linked disacharide pentapeptide murein units (uncrosslinked, middle of chain) [periplasm]
   Genes: CKROP_RS10220 [WP_081429456_1]

3. Murein crosslinking transpeptidase 1B:(A2pm->A2pm) (periplasm)
   Two linked disacharide pentapeptide murein units (uncrosslinked, middle of chain) → D-Alanyl-D-alanine + Two disacharide linked murein units, pentapeptide corsslinked tripeptide (A2pm->A2pm) (middle of chain)  (periplasm)
   Genes: CKROP_RS00640 [WP_012730809_1]